A KEGG organism pathway
Organism: Streptococcus gallolyticus subsp. gallolyticus ATCC 43143 (Prokaryotes > Bacteria > Bacilli > Streptococcus)
Projected from a reference pathway through KEGG orthologs, so not all of it need apply to this organism.

Reaction sequence 1:
1) 5-Phospho-alpha-D-ribose 1-diphosphate <=> 1-(5-Phospho-D-ribosyl)-ATP. 1-(5-Phospho-D-ribosyl)-ATP + Diphosphate <=> ATP + 5-Phospho-alpha-D-ribose 1-diphosphate (R01071, EC 2.4.2.17). Catalysed by ATP phosphoribosyltransferase: hisG (SGGB_1467); ATP phosphoribosyltransferase regulatory subunit: hisZ (SGGB_1468).
2) 1-(5-Phospho-D-ribosyl)-ATP => Phosphoribosyl-AMP. 1-(5-Phospho-D-ribosyl)-ATP + H2O <=> Phosphoribosyl-AMP + Diphosphate (R04035, EC 3.6.1.31). Catalysed by phosphoribosyl-ATP pyrophosphohydrolase: hisE (SGGB_1459).
3) Phosphoribosyl-AMP => 5-(5-Phospho-D-ribosylaminoformimino)-1-(5-phosphoribosyl)-imidazole-4-carboxamide. Phosphoribosyl-AMP + H2O <=> 5-(5-Phospho-D-ribosylaminoformimino)-1-(5-phosphoribosyl)-imidazole-4-carboxamide (R04037, EC 3.5.4.19). Catalysed by phosphoribosyl-AMP cyclohydrolase: hisI (SGGB_1460).
4) 5-(5-Phospho-D-ribosylaminoformimino)-1-(5-phosphoribosyl)-imidazole-4-carboxamide <=> N-(5'-Phospho-D-1'-ribulosylformimino)-5-amino-1-(5''-phospho-D-ribosyl)-4-imidazolecarboxamide (R04640, EC 5.3.1.16). Catalysed by phosphoribosylformimino-5-aminoimidazole carboxamide ribotide isomerase: hisA (SGGB_1462).
5) N-(5'-Phospho-D-1'-ribulosylformimino)-5-amino-1-(5''-phospho-D-ribosyl)-4-imidazolecarboxamide => D-erythro-1-(Imidazol-4-yl)glycerol 3-phosphate. N-(5'-Phospho-D-1'-ribulosylformimino)-5-amino-1-(5''-phospho-D-ribosyl)-4-imidazolecarboxamide + L-Glutamine <=> D-erythro-1-(Imidazol-4-yl)glycerol 3-phosphate + 1-(5'-Phosphoribosyl)-5-amino-4-imidazolecarboxamide + L-Glutamate (R04558, EC 4.3.2.10). Catalysed by imidazole glycerol-phosphate synthase subunit HisF: hisF (SGGB_1461); imidazole glycerol-phosphate synthase subunit HisH: hisH (SGGB_1463).
6) D-erythro-1-(Imidazol-4-yl)glycerol 3-phosphate => 3-(Imidazol-4-yl)-2-oxopropyl phosphate. D-erythro-1-(Imidazol-4-yl)glycerol 3-phosphate <=> 3-(Imidazol-4-yl)-2-oxopropyl phosphate + H2O (R03457, EC 4.2.1.19). Catalysed by imidazoleglycerol-phosphate dehydratase: hisB (SGGB_1464).
7) 3-(Imidazol-4-yl)-2-oxopropyl phosphate <=> L-Histidinol phosphate. L-Histidinol phosphate + 2-Oxoglutarate <=> 3-(Imidazol-4-yl)-2-oxopropyl phosphate + L-Glutamate (R03243, EC 2.6.1.9). Catalysed by histidinol-phosphate aminotransferase: hisC1 (SGGB_0833), hisC2 (SGGB_1469).
8) L-Histidinol phosphate => L-Histidinol. L-Histidinol phosphate + H2O <=> L-Histidinol + Orthophosphate (R03013, EC 3.1.3.15). Catalysed by histidinol-phosphatase (PHP family): SGGB_0790.
9) L-Histidinol => L-Histidinal. L-Histidinol + NAD+ <=> L-Histidinal + NADH + H+ (R03012, EC 1.1.1.23). Catalysed by histidinol dehydrogenase: hisD (SGGB_1466).
10) L-Histidinal => L-Histidine. L-Histidinal + H2O + NAD+ <=> L-Histidine + NADH + H+ (R01163, EC 1.1.1.23). Catalysed by histidinol dehydrogenase: hisD.

Further reactions:
- Urocanate => Dihydrourocanate. Dihydrourocanate + Acceptor <=> Urocanate + Reduced acceptor (R10330, EC 1.3.99.33). Catalysed by urocanate reductase: SGGB_1913.

Name of this pathway: Histidine metabolism - Streptococcus gallolyticus subsp. gallolyticus ATCC 43143
KEGG pathway sgt00340
Class: Metabolism > Amino acid metabolism

Modules complete in this genome:
- Histidine biosynthesis, PRPP => histidine (M00026)
